# Cardiolipin Biosynthesis CL(18:1(9Z)/18:2(9Z,12Z)/20:5(5Z,8Z,11Z,14Z,17Z)/18:1(9Z)) (SMP0653317)

Organism: Rattus norvegicus
Category: Metabolite Pathway / Metabolic
Propagated by homology from SMP02149

## Description
Cardiolipin (CL) is an important component of the inner mitochondrial membrane where it constitutes about 20% of the total lipid composition. It is essential for the optimal function of numerous enzymes that are involved in mitochondrial energy metabolism (Wikipedia). Cardiolipin biosynthesis occurs mainly in the mitochondria, but there also exists an alternative synthesis route for CDP-diacylglycerol that takes place in the endoplasmic reticulum. This second route may supplement this pathway. All membrane-localized enzymes are coloured dark green in the image. First, dihydroxyacetone phosphate (or glycerone phosphate) from glycolysis is used by the cytosolic enzyme glycerol-3-phosphate dehydrogenase [NAD(+)] to synthesize sn-glycerol 3-phosphate. Second, the mitochondrial outer membrane enzyme glycerol-3-phosphate acyltransferase esterifies an acyl-group to the sn-1 position of sn-glycerol 3-phosphate to form 1-acyl-sn-glycerol 3-phosphate (lysophosphatidic acid or LPA). Third, the enzyme 1-acyl-sn-glycerol-3-phosphate acyltransferase converts LPA into phosphatidic acid (PA or 1,2-diacyl-sn-glycerol 3-phosphate) by esterifying an acyl-group to the sn-2 position of the glycerol backbone. PA is then transferred to the inner mitochondrial membrane to continue cardiolipin synthesis. Fourth, magnesium-dependent phosphatidate cytidylyltransferase catalyzes the conversion of PA into CDP-diacylglycerol. Fifth, CDP-diacylglycerol--glycerol-3-phosphate 3-phosphatidyltransferase synthesizes phosphatidylglycerophosphate (PGP). Sixth, phosphatidylglycerophosphatase and protein-tyrosine phosphatase dephosphorylates PGP to form phosphatidylglycerol (PG). Last, cardiolipin synthase catalyzes the synthesis of cardiolipin by transferring a phosphatidyl group from a second CDP-diacylglycerol to PG. It requires a divalent metal cation cofactor.

## References
PMID 15057822, PMID 22673903, PMID 15489334, PMID 15632090